One subsystem of ecModel (SysBioChalmers/EnzymeConstrained_humanModels), a genome-scale metabolic model of Homo sapiens: 110 reactions and 3 genes.
The model file names no subsystems; reactions are grouped by the subsystem or pathway that their identifiers have in BiGG, VMH, KEGG or MetaCyc, so a group may be only a fragment of its pathway.

reaction | equation | compartment | EC | gene rule | PMID
(arm) | butyryl-CoA + L-carnitine -> pmet_HMR_0159 | cytosol | - | CPT1A or CPT1C or CPT1B | -
(arm) | CoA + O-acetylcarnitine -> pmet_HMR_2591 | cytosol | - | CPT1A or CPT1C or CPT1B | -
(arm) | CoA + O-propanoylcarnitine -> pmet_HMR_2594 | cytosol | - | CPT1A or CPT1C or CPT1B | -
(arm) | CoA + malonyl-carnitin -> pmet_HMR_2599 | cytosol | - | CPT1A or CPT1C or CPT1B | -
(arm) | CoA + dodecanoylcarnitine -> pmet_HMR_2602 | cytosol | - | CPT1A or CPT1C or CPT1B | -
(arm) | CoA + tridecanoylcarnitine -> pmet_HMR_2605 | cytosol | - | CPT1A or CPT1C or CPT1B | -
(arm) | CoA + tetradecanoylcarnitine -> pmet_HMR_2608 | cytosol | - | CPT1A or CPT1C or CPT1B | -
(arm) | (9E)-tetradecenoyl-CoA + L-carnitine -> pmet_HMR_2611 | cytosol | - | CPT1A or CPT1C or CPT1B | -
(arm) | (7Z)-tetradecenoyl-CoA + L-carnitine -> pmet_HMR_2614 | cytosol | - | CPT1A or CPT1C or CPT1B | -
(arm) | 5-tetradecenoyl-CoA + L-carnitine -> pmet_HMR_2620 | cytosol | - | CPT1A or CPT1C or CPT1B | -
(arm) | CoA + pentadecanoylcarnitine -> pmet_HMR_2623 | cytosol | - | CPT1A or CPT1C or CPT1B | -
(arm) | CoA + L-palmitoylcarnitine -> pmet_HMR_2626 | cytosol | - | CPT1A or CPT1C or CPT1B | -
(arm) | 7-hexadecenoyl-CoA + L-carnitine -> pmet_HMR_2633 | cytosol | - | CPT1A or CPT1C or CPT1B | -
(arm) | CoA + palmitoleoyl-carnitine -> pmet_HMR_2636 | cytosol | - | CPT1A or CPT1C or CPT1B | -
(arm) | CoA + heptadecanoylcarnitine -> pmet_HMR_2642 | cytosol | - | CPT1A or CPT1C or CPT1B | -
(arm) | (10Z)-heptadecenoyl-CoA + L-carnitine -> pmet_HMR_2648 | cytosol | - | CPT1A or CPT1C or CPT1B | -
(arm) | 9-heptadecenoyl-CoA + L-carnitine -> pmet_HMR_2651 | cytosol | - | CPT1A or CPT1C or CPT1B | -
(arm) | CoA + stearoylcarnitine -> pmet_HMR_2654 | cytosol | - | CPT1A or CPT1C or CPT1B | -
(arm) | (13Z)-octadecenoyl-CoA + L-carnitine -> pmet_HMR_2657 | cytosol | - | CPT1A or CPT1C or CPT1B | -
(arm) | CoA + octadecenoylcarnitine(7) -> pmet_HMR_2660 | cytosol | - | CPT1A or CPT1C or CPT1B | -
(arm) | CoA + L-oleoylcarnitine -> pmet_HMR_2663 | cytosol | - | CPT1A or CPT1C or CPT1B | -
(arm) | (9E)-octadecenoyl-CoA + L-carnitine -> pmet_HMR_2666 | cytosol | - | CPT1A or CPT1C or CPT1B | -
(arm) | (7Z)-octadecenoyl-CoA + L-carnitine -> pmet_HMR_2669 | cytosol | - | CPT1A or CPT1C or CPT1B | -
(arm) | (6Z,9Z)-octadecadienoyl-CoA + L-carnitine -> pmet_HMR_2672 | cytosol | - | CPT1A or CPT1C or CPT1B | -
(arm) | CoA + nonadecanoylcarnitine -> pmet_HMR_2675 | cytosol | - | CPT1A or CPT1C or CPT1B | -
(arm) | CoA + eicosanoylcarnitine -> pmet_HMR_2678 | cytosol | - | CPT1A or CPT1C or CPT1B | -
(arm) | (13Z)-eicosenoyl-CoA + L-carnitine -> pmet_HMR_2681 | cytosol | - | CPT1A or CPT1C or CPT1B | -
(arm) | (11Z)-eicosenoyl-CoA + L-carnitine -> pmet_HMR_2684 | cytosol | - | CPT1A or CPT1C or CPT1B | -
(arm) | 9-eicosenoyl-CoA + L-carnitine -> pmet_HMR_2687 | cytosol | - | CPT1A or CPT1C or CPT1B | -
(arm) | (8Z,11Z)-eicosadienoyl-CoA + L-carnitine -> pmet_HMR_2690 | cytosol | - | CPT1A or CPT1C or CPT1B | -
(arm) | (5Z,8Z,11Z)-eicosatrienoyl-CoA + L-carnitine -> pmet_HMR_2693 | cytosol | - | CPT1A or CPT1C or CPT1B | -
(arm) | CoA + heneicosanoylcarnitine -> pmet_HMR_2699 | cytosol | - | CPT1A or CPT1C or CPT1B | -
(arm) | CoA + docosanoylcarnitine -> pmet_HMR_2702 | cytosol | - | CPT1A or CPT1C or CPT1B | -
(arm) | (13Z)-docosenoyl-CoA + L-carnitine -> pmet_HMR_2705 | cytosol | - | CPT1A or CPT1C or CPT1B | -
(arm) | (11Z)-docosenoyl-CoA + L-carnitine -> pmet_HMR_2708 | cytosol | - | CPT1A or CPT1C or CPT1B | -
(arm) | CoA + octadecatrienoylcarnitine -> pmet_HMR_2711 | cytosol | - | CPT1A or CPT1C or CPT1B | -
(arm) | (6Z,9Z,12Z,15Z)-octadecatetraenoyl-CoA + L-carnitine -> pmet_HMR_2714 | cytosol | - | CPT1A or CPT1C or CPT1B | -
(arm) | (8Z,11Z,14Z,17Z)-eicosatetraenoyl-CoA + L-carnitine -> pmet_HMR_2717 | cytosol | - | CPT1A or CPT1C or CPT1B | -
(arm) | (5Z,8Z,11Z,14Z,17Z)-eicosapentaenoyl-CoA + L-carnitine -> pmet_HMR_2720 | cytosol | - | CPT1A or CPT1C or CPT1B | -
(arm) | (7Z,10Z,13Z,16Z,19Z)-docosapentaenoyl-CoA + L-carnitine -> pmet_HMR_2726 | cytosol | - | CPT1A or CPT1C or CPT1B | -
(arm) | (4Z,7Z,10Z,13Z,16Z,19Z)-docosahexaenoyl-CoA + L-carnitine -> pmet_HMR_2730 | cytosol | - | CPT1A or CPT1C or CPT1B | -
(arm) | (11Z,14Z,17Z)-eicosatrienoyl-CoA + L-carnitine -> pmet_HMR_2733 | cytosol | - | CPT1A or CPT1C or CPT1B | -
(arm) | 13,16,19-docosatrienoyl-CoA + L-carnitine -> pmet_HMR_2736 | cytosol | - | CPT1A or CPT1C or CPT1B | -
(arm) | 10,13,16,19-docosatetraenoyl-CoA + L-carnitine -> pmet_HMR_2739 | cytosol | - | CPT1A or CPT1C or CPT1B | -
(arm) | CoA + linoleic-carnitine -> pmet_HMR_2742 | cytosol | - | CPT1A or CPT1C or CPT1B | -
(arm) | CoA + gamma-linolenoylcarnitine -> pmet_HMR_2746 | cytosol | - | CPT1A or CPT1C or CPT1B | -
(arm) | CoA + eicosatrienoylcarnitine -> pmet_HMR_2752 | cytosol | - | CPT1A or CPT1C or CPT1B | -
(arm) | arachidonyl-carnitine + CoA -> pmet_HMR_2755 | cytosol | - | CPT1A or CPT1C or CPT1B | -
(arm) | (7Z,10Z,13Z,16Z)-docosatetraenoyl-CoA + L-carnitine -> pmet_HMR_2759 | cytosol | - | CPT1A or CPT1C or CPT1B | -
(arm) | (4Z,7Z,10Z,13Z,16Z)-docosapentaenoyl-CoA + L-carnitine -> pmet_HMR_2762 | cytosol | - | CPT1A or CPT1C or CPT1B | -
(arm) | (11Z,14Z)-eicosadienoyl-CoA + L-carnitine -> pmet_HMR_2768 | cytosol | - | CPT1A or CPT1C or CPT1B | -
(arm) | (13Z,16Z)-docosadienoyl-CoA + L-carnitine -> pmet_HMR_2771 | cytosol | - | CPT1A or CPT1C or CPT1B | -
(arm) | 10,13,16-docosatrienoyl-CoA + L-carnitine -> pmet_HMR_2774 | cytosol | - | CPT1A or CPT1C or CPT1B | -
(arm) | 12,15,18,21-tetracosatetraenoyl-CoA + L-carnitine -> pmet_HMR_2877 | cytosol | - | CPT1A or CPT1C or CPT1B | -
(arm) | CoA + L-octanoylcarnitine -> pmet_HMR_3032 | cytosol | - | CPT1A or CPT1C or CPT1B | -
(reversible) (arm) | CoA + O-butanoylcarnitine -> pmet_HMR_0159_REV | cytosol | - | CPT1A or CPT1C or CPT1B | -
(reversible) (arm) | acetyl-CoA + L-carnitine -> pmet_HMR_2591_REV | cytosol | - | CPT1A or CPT1C or CPT1B | -
(reversible) (arm) | L-carnitine + propanoyl-CoA -> pmet_HMR_2594_REV | cytosol | - | CPT1A or CPT1C or CPT1B | -
(reversible) (arm) | L-carnitine + malonyl-CoA -> pmet_HMR_2599_REV | cytosol | - | CPT1A or CPT1C or CPT1B | -
(reversible) (arm) | lauroyl-CoA + L-carnitine -> pmet_HMR_2602_REV | cytosol | - | CPT1A or CPT1C or CPT1B | -
(reversible) (arm) | L-carnitine + tridecanoyl-CoA -> pmet_HMR_2605_REV | cytosol | - | CPT1A or CPT1C or CPT1B | -
(reversible) (arm) | L-carnitine + myristoyl-CoA -> pmet_HMR_2608_REV | cytosol | - | CPT1A or CPT1C or CPT1B | -
(reversible) (arm) | CoA + tetradecenoylcarnitine(5) -> pmet_HMR_2611_REV | cytosol | - | CPT1A or CPT1C or CPT1B | -
(reversible) (arm) | CoA + tetradecenoylcarnitine(7) -> pmet_HMR_2614_REV | cytosol | - | CPT1A or CPT1C or CPT1B | -
(reversible) (arm) | CoA + tetradecenoylcarnitine(9) -> pmet_HMR_2620_REV | cytosol | - | CPT1A or CPT1C or CPT1B | -
(reversible) (arm) | L-carnitine + pentadecanoyl-CoA -> pmet_HMR_2623_REV | cytosol | - | CPT1A or CPT1C or CPT1B | -
(reversible) (arm) | L-carnitine + palmitoyl-CoA -> pmet_HMR_2626_REV | cytosol | - | CPT1A or CPT1C or CPT1B | -
(reversible) (arm) | CoA + hexadecenoylcarnitine(9) -> pmet_HMR_2633_REV | cytosol | - | CPT1A or CPT1C or CPT1B | -
(reversible) (arm) | L-carnitine + palmitoleoyl-CoA -> pmet_HMR_2636_REV | cytosol | - | CPT1A or CPT1C or CPT1B | -
(reversible) (arm) | heptadecanoyl-CoA + L-carnitine -> pmet_HMR_2642_REV | cytosol | - | CPT1A or CPT1C or CPT1B | -
(reversible) (arm) | CoA + heptadecenoylcarnitine(7) -> pmet_HMR_2648_REV | cytosol | - | CPT1A or CPT1C or CPT1B | -
(reversible) (arm) | CoA + heptadecenoylcarnitine(8) -> pmet_HMR_2651_REV | cytosol | - | CPT1A or CPT1C or CPT1B | -
(reversible) (arm) | L-carnitine + stearoyl-CoA -> pmet_HMR_2654_REV | cytosol | - | CPT1A or CPT1C or CPT1B | -
(reversible) (arm) | CoA + octadecenoylcarnitine(5) -> pmet_HMR_2657_REV | cytosol | - | CPT1A or CPT1C or CPT1B | -
(reversible) (arm) | cis-vaccenoyl-CoA + L-carnitine -> pmet_HMR_2660_REV | cytosol | - | CPT1A or CPT1C or CPT1B | -
(reversible) (arm) | L-carnitine + oleoyl-CoA -> pmet_HMR_2663_REV | cytosol | - | CPT1A or CPT1C or CPT1B | -
(reversible) (arm) | (9E)-octadecenoylcarnitine + CoA -> pmet_HMR_2666_REV | cytosol | - | CPT1A or CPT1C or CPT1B | -
(reversible) (arm) | CoA + octadecenoylcarnitine(11) -> pmet_HMR_2669_REV | cytosol | - | CPT1A or CPT1C or CPT1B | -
(reversible) (arm) | (6Z,9Z)-octadecadienoylcarnitine + CoA -> pmet_HMR_2672_REV | cytosol | - | CPT1A or CPT1C or CPT1B | -
(reversible) (arm) | L-carnitine + nonadecanoyl-CoA -> pmet_HMR_2675_REV | cytosol | - | CPT1A or CPT1C or CPT1B | -
(reversible) (arm) | eicosanoyl-CoA + L-carnitine -> pmet_HMR_2678_REV | cytosol | - | CPT1A or CPT1C or CPT1B | -
(reversible) (arm) | CoA + eicosenoylcarnitine(7) -> pmet_HMR_2681_REV | cytosol | - | CPT1A or CPT1C or CPT1B | -
(reversible) (arm) | CoA + eicosenoylcarnitine(9) -> pmet_HMR_2684_REV | cytosol | - | CPT1A or CPT1C or CPT1B | -
(reversible) (arm) | CoA + eicosenoylcarnitine(11) -> pmet_HMR_2687_REV | cytosol | - | CPT1A or CPT1C or CPT1B | -
(reversible) (arm) | (8Z,11Z)-eicosadienoylcarnitine + CoA -> pmet_HMR_2690_REV | cytosol | - | CPT1A or CPT1C or CPT1B | -
(reversible) (arm) | (5Z,8Z,11Z)-eicosatrienoylcarnitine + CoA -> pmet_HMR_2693_REV | cytosol | - | CPT1A or CPT1C or CPT1B | -
(reversible) (arm) | heneicosanoyl-CoA + L-carnitine -> pmet_HMR_2699_REV | cytosol | - | CPT1A or CPT1C or CPT1B | -
(reversible) (arm) | docosanoyl-CoA + L-carnitine -> pmet_HMR_2702_REV | cytosol | - | CPT1A or CPT1C or CPT1B | -
(reversible) (arm) | CoA + docosenoylcarnitine -> pmet_HMR_2705_REV | cytosol | - | CPT1A or CPT1C or CPT1B | -
(reversible) (arm) | CoA + docosenoylcarnitine(11) -> pmet_HMR_2708_REV | cytosol | - | CPT1A or CPT1C or CPT1B | -
(reversible) (arm) | L-carnitine + linolenoyl-CoA -> pmet_HMR_2711_REV | cytosol | - | CPT1A or CPT1C or CPT1B | -
(reversible) (arm) | (6Z,9Z,12Z,15Z)-octadecatetraenoylcarnitine + CoA -> pmet_HMR_2714_REV | cytosol | - | CPT1A or CPT1C or CPT1B | -
(reversible) (arm) | (8Z,11Z,14Z,17Z)-eicosatetraenoylcarnitine + CoA -> pmet_HMR_2717_REV | cytosol | - | CPT1A or CPT1C or CPT1B | -
(reversible) (arm) | (5Z,8Z,11Z,14Z,17Z)-eicosapentaenoylcarnitine + CoA -> pmet_HMR_2720_REV | cytosol | - | CPT1A or CPT1C or CPT1B | -
(reversible) (arm) | (7Z,10Z,13Z,16Z,19Z)-docosapentaenoylcarnitine + CoA -> pmet_HMR_2726_REV | cytosol | - | CPT1A or CPT1C or CPT1B | -
(reversible) (arm) | CoA + docosahexaenoylcarnitine -> pmet_HMR_2730_REV | cytosol | - | CPT1A or CPT1C or CPT1B | -
(reversible) (arm) | (11Z,14Z,17Z)-eicosatrienoylcarnitine + CoA -> pmet_HMR_2733_REV | cytosol | - | CPT1A or CPT1C or CPT1B | -
(reversible) (arm) | 13,16,19-docosatrienoylcarnitine + CoA -> pmet_HMR_2736_REV | cytosol | - | CPT1A or CPT1C or CPT1B | -
(reversible) (arm) | 10,13,16,19-docosatetraenoylcarnitine + CoA -> pmet_HMR_2739_REV | cytosol | - | CPT1A or CPT1C or CPT1B | -
(reversible) (arm) | L-carnitine + linoleoyl-CoA -> pmet_HMR_2742_REV | cytosol | - | CPT1A or CPT1C or CPT1B | -
(reversible) (arm) | gamma-linolenoyl-CoA + L-carnitine -> pmet_HMR_2746_REV | cytosol | - | CPT1A or CPT1C or CPT1B | -
(reversible) (arm) | dihomo-gamma-linolenoyl-CoA + L-carnitine -> pmet_HMR_2752_REV | cytosol | - | CPT1A or CPT1C or CPT1B | -
(reversible) (arm) | arachidonyl-CoA + L-carnitine -> pmet_HMR_2755_REV | cytosol | - | CPT1A or CPT1C or CPT1B | -
(reversible) (arm) | CoA + ocosatetraenoylcarnitine -> pmet_HMR_2759_REV | cytosol | - | CPT1A or CPT1C or CPT1B | -
(reversible) (arm) | (4Z,7Z,10Z,13Z,16Z)-docosapentaenoylcarnitine + CoA -> pmet_HMR_2762_REV | cytosol | - | CPT1A or CPT1C or CPT1B | -
(reversible) (arm) | CoA + eicosadienoylcarnitine -> pmet_HMR_2768_REV | cytosol | - | CPT1A or CPT1C or CPT1B | -
(reversible) (arm) | (13Z,16Z)-docosadienoylcarnitine + CoA -> pmet_HMR_2771_REV | cytosol | - | CPT1A or CPT1C or CPT1B | -
(reversible) (arm) | 10,13,16-docosatrienoylcarnitine + CoA -> pmet_HMR_2774_REV | cytosol | - | CPT1A or CPT1C or CPT1B | -
(reversible) (arm) | 12,15,18,21-tetracosatetraenoylcarnitine + CoA -> pmet_HMR_2877_REV | cytosol | - | CPT1A or CPT1C or CPT1B | -
(reversible) (arm) | L-carnitine + octanoyl-CoA -> pmet_HMR_3032_REV | cytosol | - | CPT1A or CPT1C or CPT1B | -

Subsystem: Carnitine shuttle (cytosolic)